# Biosynthesis of amino acids - Providencia manganoxydans
KEGG pathway pmag01230
Organism: Providencia manganoxydans (Prokaryotes > Bacteria > Enterobacteria > Providencia)
Derived from the reference map by orthology, which does not show that the pathway is active here.
Only part of this genome's gene assignments is listed here.
Class: Pathway map

This map presents a modular architecture of the biosynthesis pathways of twenty amino acids, which may be viewed as consisting of the core part and its extensions. The core part is the KEGG module for conversion of three-carbon compounds from glyceraldehyde-3P to pyruvate, together with the pathways around serine and glycine. This KEGG module is the most conserved one in the KEGG MODULE database and is found in almost all the completely sequenced genomes. The extensions are the pathways containing the reaction modules RM001, RM033, RM032, and RM002 for biosynthesis of branched-chain amino acids (left) and basic amino acids (bottom), and the pathways for biosynthesis of histidine and aromatic amino acids (top right). It is interesting to note that the so-called essential amino acids that cannot be synthesized in human and other organisms generally appear in these extensions. Furthermore, the bottom extension of basic amino acids appears to be most divergent containing multiple pathways for lysine biosynthesis and multiple gene sets for arginine biosynthesis.

[Methionine biosynthesis, aspartate => homoserine => methionine (module M00017, complete in this genome)]
Step 1: L-Aspartate => 4-Phospho-L-aspartate. ATP + L-Aspartate <=> ADP + 4-Phospho-L-aspartate (R00480, EC 2.7.2.4). Catalysed by aspartate kinase: lysC (JI723_02305); bifunctional aspartokinase / homoserine dehydrogenase 1: thrA (JI723_03545).
Step 2: 4-Phospho-L-aspartate => L-Aspartate 4-semialdehyde. L-Aspartate 4-semialdehyde + Orthophosphate + NADP+ <=> 4-Phospho-L-aspartate + NADPH + H+ (R02291, EC 1.2.1.11). Catalysed by aspartate-semialdehyde dehydrogenase: asd (JI723_00035).
Step 3: L-Aspartate 4-semialdehyde => L-Homoserine. L-Homoserine + NAD+ <=> L-Aspartate 4-semialdehyde + NADH + H+ (R01773, EC 1.1.1.3). Catalysed by bifunctional aspartokinase / homoserine dehydrogenase 1: thrA. Alternatively: L-Homoserine + NADP+ <=> L-Aspartate 4-semialdehyde + NADPH + H+ (R01775, EC 1.1.1.3). Catalysed by bifunctional aspartokinase / homoserine dehydrogenase 1: thrA.
Step 4: L-Homoserine => O-Succinyl-L-homoserine. Succinyl-CoA + L-Homoserine <=> CoA + O-Succinyl-L-homoserine (R01777, EC 2.3.1.46). Catalysed by homoserine O-succinyltransferase/O-acetyltransferase: metA (JI723_02240).
Step 5: O-Succinyl-L-homoserine => L-Cystathionine. O-Succinyl-L-homoserine + L-Cysteine <=> L-Cystathionine + Succinate (R03260, EC 2.5.1.48). Catalysed by cystathionine gamma-synthase: metB (JI723_19210).
Step 6: From the product of step 3: L-Homoserine => O-Phospho-L-homoserine. ATP + L-Homoserine <=> ADP + O-Phospho-L-homoserine (R01771, EC 2.7.1.39). Catalysed by homoserine kinase: thrB (JI723_03550).
Step 7: O-Phospho-L-homoserine => L-Cystathionine. Reaction R13363.
Step 8: L-Cystathionine => L-Homocysteine. L-Cystathionine + H2O <=> L-Homocysteine + Ammonia + Pyruvate (R01286, EC 4.4.1.13). Catalysed by cysteine-S-conjugate beta-lyase: metC (JI723_03690).
Step 9: L-Homocysteine => L-Methionine. 5-Methyltetrahydrofolate + L-Homocysteine <=> Tetrahydrofolate + L-Methionine (R00946, EC 2.1.1.13). Catalysed by 5-methyltetrahydrofolate--homocysteine methyltransferase: metH (JI723_02290). Alternatively: 5-Methyltetrahydropteroyltri-L-glutamate + L-Homocysteine <=> Tetrahydropteroyltri-L-glutamate + L-Methionine (R04405, EC 2.1.1.14). Catalysed by 5-methyltetrahydropteroyltriglutamate--homocysteine methyltransferase: metE (JI723_03020).

[Lysine biosynthesis, succinyl-DAP pathway, aspartate => lysine (module M00016, complete in this genome)]
Step 1: L-Aspartate => 4-Phospho-L-aspartate. Reaction R00480 (lysC, thrA), as in step 1 of module M00017.
Step 2: 4-Phospho-L-aspartate => L-Aspartate 4-semialdehyde. Reaction R02291 (asd), as in step 2 of module M00017.
Step 3: L-Aspartate 4-semialdehyde => (2S,4S)-4-Hydroxy-2,3,4,5-tetrahydrodipicolinate. L-Aspartate 4-semialdehyde + Pyruvate <=> (2S,4S)-4-Hydroxy-2,3,4,5-tetrahydrodipicolinate + H2O (R10147, EC 4.3.3.7). Catalysed by 4-hydroxy-tetrahydrodipicolinate synthase: dapA (JI723_09245), dapA (JI723_11110).
Step 4: (2S,4S)-4-Hydroxy-2,3,4,5-tetrahydrodipicolinate => 2,3,4,5-Tetrahydrodipicolinate. 2,3,4,5-Tetrahydrodipicolinate + NAD+ + H2O <=> (2S,4S)-4-Hydroxy-2,3,4,5-tetrahydrodipicolinate + NADH + H+ (R04198, EC 1.17.1.8). Catalysed by 4-hydroxy-tetrahydrodipicolinate reductase: dapB (JI723_03660). Alternatively: 2,3,4,5-Tetrahydrodipicolinate + NADP+ + H2O <=> (2S,4S)-4-Hydroxy-2,3,4,5-tetrahydrodipicolinate + NADPH + H+ (R04199, EC 1.17.1.8). Catalysed by 4-hydroxy-tetrahydrodipicolinate reductase: dapB.
Step 5: 2,3,4,5-Tetrahydrodipicolinate => N-Succinyl-2-L-amino-6-oxoheptanedioate. Succinyl-CoA + 2,3,4,5-Tetrahydrodipicolinate + H2O <=> CoA + N-Succinyl-2-L-amino-6-oxoheptanedioate (R04365, EC 2.3.1.117). Catalysed by 2,3,4,5-tetrahydropyridine-2,6-dicarboxylate N-succinyltransferase: dapD (JI723_15780).
Step 6: N-Succinyl-2-L-amino-6-oxoheptanedioate => N-Succinyl-LL-2,6-diaminoheptanedioate. N-Succinyl-LL-2,6-diaminoheptanedioate + 2-Oxoglutarate <=> N-Succinyl-2-L-amino-6-oxoheptanedioate + L-Glutamate (R04475, EC 2.6.1.17). Catalysed by acetylornithine/N-succinyldiaminopimelate aminotransferase: JI723_01910.
Step 7: N-Succinyl-LL-2,6-diaminoheptanedioate => LL-2,6-Diaminoheptanedioate. N-Succinyl-LL-2,6-diaminoheptanedioate + H2O <=> Succinate + LL-2,6-Diaminoheptanedioate (R02734, EC 3.5.1.18). Catalysed by succinyl-diaminopimelate desuccinylase: JI723_10220.
Step 8: LL-2,6-Diaminoheptanedioate <=> meso-2,6-Diaminoheptanedioate (R02735, EC 5.1.1.7). Catalysed by diaminopimelate epimerase: dapF (JI723_18610).
Step 9: meso-2,6-Diaminoheptanedioate => L-Lysine. Reaction R00451.

[Valine/isoleucine biosynthesis, pyruvate => valine / 2-oxobutanoate => isoleucine (module M00019, complete in this genome)]
Step 1: Pyruvate => (S)-2-Acetolactate. (S)-2-Acetolactate + CO2 <=> 2 Pyruvate (R00226, EC 2.2.1.6). Catalysed by acetolactate synthase I/II/III large subunit: ilvB (JI723_02965), JI723_18790; acetolactate synthase I/III small subunit: ilvN (JI723_02970), ilvN (JI723_06265); acetolactate synthase II small subunit: ilvM (JI723_18785).
Step 2: (S)-2-Acetolactate <=> 3-Hydroxy-3-methyl-2-oxobutanoic acid (R05071, EC 1.1.1.86). Catalysed by ketol-acid reductoisomerase: ilvC (JI723_18760).
Step 3: 3-Hydroxy-3-methyl-2-oxobutanoic acid => (R)-2,3-Dihydroxy-3-methylbutanoate. (R)-2,3-Dihydroxy-3-methylbutanoate + NADP+ <=> 3-Hydroxy-3-methyl-2-oxobutanoic acid + NADPH + H+ (R04440, EC 1.1.1.86). Catalysed by ketol-acid reductoisomerase: ilvC.
Alternative to steps 2-3: (S)-2-Acetolactate => (R)-2,3-Dihydroxy-3-methylbutanoate. (R)-2,3-Dihydroxy-3-methylbutanoate + NADP+ <=> (S)-2-Acetolactate + NADPH + H+ (R04439, EC 1.1.1.86). Catalysed by ketol-acid reductoisomerase: ilvC.
Step 4: (R)-2,3-Dihydroxy-3-methylbutanoate => 3-Methyl-2-oxobutanoic acid. (R)-2,3-Dihydroxy-3-methylbutanoate <=> 3-Methyl-2-oxobutanoic acid + H2O (R04441, EC 4.2.1.9). Catalysed by dihydroxy-acid dehydratase: ilvD (JI723_18775).
Step 5: 3-Methyl-2-oxobutanoic acid <=> L-Valine. Reaction R01214.
Step 6: New starting compound: 2-Oxobutanoate => (S)-2-Aceto-2-hydroxybutanoate. Pyruvate + 2-Oxobutanoate <=> (S)-2-Aceto-2-hydroxybutanoate + CO2 (R08648, EC 2.2.1.6). Catalysed by acetolactate synthase I/II/III large subunit: ilvB, JI723_18790; acetolactate synthase I/III small subunit: ilvN; acetolactate synthase II small subunit: ilvM.
Step 7: (S)-2-Aceto-2-hydroxybutanoate <=> (R)-3-Hydroxy-3-methyl-2-oxopentanoate (R05069, EC 1.1.1.86). Catalysed by ketol-acid reductoisomerase: ilvC.
Step 8: (R)-3-Hydroxy-3-methyl-2-oxopentanoate => (R)-2,3-Dihydroxy-3-methylpentanoate. (R)-2,3-Dihydroxy-3-methylpentanoate + NADP+ <=> (R)-3-Hydroxy-3-methyl-2-oxopentanoate + NADPH + H+ (R05068, EC 1.1.1.86). Catalysed by ketol-acid reductoisomerase: ilvC.
Step 9: (R)-2,3-Dihydroxy-3-methylpentanoate => (S)-3-Methyl-2-oxopentanoic acid. (R)-2,3-Dihydroxy-3-methylpentanoate <=> (S)-3-Methyl-2-oxopentanoic acid + H2O (R05070, EC 4.2.1.9). Catalysed by dihydroxy-acid dehydratase: ilvD.
Step 10: (S)-3-Methyl-2-oxopentanoic acid <=> L-Isoleucine. Reaction R02199.

[Shikimate pathway, phosphoenolpyruvate + erythrose-4P => chorismate (module M00022, complete in this genome)]
Step 1: Phosphoenolpyruvate + D-Erythrose 4-phosphate => 2-Dehydro-3-deoxy-D-arabino-heptonate 7-phosphate. Phosphoenolpyruvate + D-Erythrose 4-phosphate + H2O <=> 2-Dehydro-3-deoxy-D-arabino-heptonate 7-phosphate + Orthophosphate (R01826, EC 2.5.1.54). Catalysed by 3-deoxy-7-phosphoheptulonate synthase: JI723_11765.
Step 2: 2-Dehydro-3-deoxy-D-arabino-heptonate 7-phosphate => 3-Dehydroquinate. 2-Dehydro-3-deoxy-D-arabino-heptonate 7-phosphate <=> 3-Dehydroquinate + Orthophosphate (R03083, EC 4.2.3.4). Catalysed by 3-dehydroquinate synthase: aroB (JI723_00405).
Step 3: 3-Dehydroquinate => 3-Dehydroshikimate. 3-Dehydroquinate <=> 3-Dehydroshikimate + H2O (R03084, EC 4.2.1.10). Catalysed by 3-dehydroquinate dehydratase II: aroQ (JI723_16660).
Step 4: 3-Dehydroshikimate => Shikimate. Shikimate + NADP+ <=> 3-Dehydroshikimate + NADPH + H+ (R02413, EC 1.1.1.25). Catalysed by shikimate dehydrogenase: aroE (JI723_18855).
Step 5: Shikimate => Shikimate 3-phosphate. ATP + Shikimate <=> ADP + Shikimate 3-phosphate (R02412, EC 2.7.1.71). Catalysed by shikimate kinase: aroK (JI723_00410), aroL (JI723_04780).
Step 6: Shikimate 3-phosphate => 5-O-(1-Carboxyvinyl)-3-phosphoshikimate. Phosphoenolpyruvate + Shikimate 3-phosphate <=> Orthophosphate + 5-O-(1-Carboxyvinyl)-3-phosphoshikimate (R03460, EC 2.5.1.19). Catalysed by 3-phosphoshikimate 1-carboxyvinyltransferase: aroA (JI723_13745).
Step 7: 5-O-(1-Carboxyvinyl)-3-phosphoshikimate => Chorismate. 5-O-(1-Carboxyvinyl)-3-phosphoshikimate <=> Chorismate + Orthophosphate (R01714, EC 4.2.3.5). Catalysed by chorismate synthase: aroC (JI723_07715).

[Histidine biosynthesis, PRPP => histidine (module M00026, complete in this genome)]
Step 1: 5-Phospho-alpha-D-ribose 1-diphosphate => 1-(5-Phospho-D-ribosyl)-ATP. 1-(5-Phospho-D-ribosyl)-ATP + Diphosphate <=> ATP + 5-Phospho-alpha-D-ribose 1-diphosphate (R01071, EC 2.4.2.17). Catalysed by ATP phosphoribosyltransferase: hisG (JI723_14470).
Step 2: 1-(5-Phospho-D-ribosyl)-ATP => Phosphoribosyl-AMP. 1-(5-Phospho-D-ribosyl)-ATP + H2O <=> Phosphoribosyl-AMP + Diphosphate (R04035, EC 3.6.1.31). Catalysed by phosphoribosyl-AMP cyclohydrolase / phosphoribosyl-ATP pyrophosphohydrolase: JI723_14505.
Step 3: Phosphoribosyl-AMP => 5-(5-Phospho-D-ribosylaminoformimino)-1-(5-phosphoribosyl)-imidazole-4-carboxamide. Phosphoribosyl-AMP + H2O <=> 5-(5-Phospho-D-ribosylaminoformimino)-1-(5-phosphoribosyl)-imidazole-4-carboxamide (R04037, EC 3.5.4.19). Catalysed by phosphoribosyl-AMP cyclohydrolase / phosphoribosyl-ATP pyrophosphohydrolase: JI723_14505.
Step 4: 5-(5-Phospho-D-ribosylaminoformimino)-1-(5-phosphoribosyl)-imidazole-4-carboxamide <=> N-(5'-Phospho-D-1'-ribulosylformimino)-5-amino-1-(5''-phospho-D-ribosyl)-4-imidazolecarboxamide (R04640, EC 5.3.1.16). Catalysed by phosphoribosylformimino-5-aminoimidazole carboxamide ribotide isomerase: hisA (JI723_14495); phosphoribosyl isomerase A: JI723_06090.
Step 5: N-(5'-Phospho-D-1'-ribulosylformimino)-5-amino-1-(5''-phospho-D-ribosyl)-4-imidazolecarboxamide => D-erythro-1-(Imidazol-4-yl)glycerol 3-phosphate. N-(5'-Phospho-D-1'-ribulosylformimino)-5-amino-1-(5''-phospho-D-ribosyl)-4-imidazolecarboxamide + L-Glutamine <=> D-erythro-1-(Imidazol-4-yl)glycerol 3-phosphate + 1-(5'-Phosphoribosyl)-5-amino-4-imidazolecarboxamide + L-Glutamate (R04558, EC 4.3.2.10). Catalysed by imidazole glycerol-phosphate synthase subunit HisF: hisF (JI723_14500); imidazole glycerol-phosphate synthase subunit HisH: hisH (JI723_14490).
Step 6: D-erythro-1-(Imidazol-4-yl)glycerol 3-phosphate => 3-(Imidazol-4-yl)-2-oxopropyl phosphate. D-erythro-1-(Imidazol-4-yl)glycerol 3-phosphate <=> 3-(Imidazol-4-yl)-2-oxopropyl phosphate + H2O (R03457, EC 4.2.1.19). Catalysed by imidazoleglycerol-phosphate dehydratase / histidinol-phosphatase: hisB (JI723_14485).
Step 7: 3-(Imidazol-4-yl)-2-oxopropyl phosphate => L-Histidinol phosphate. Reaction R03243.
Step 8: L-Histidinol phosphate => L-Histidinol. L-Histidinol phosphate + H2O <=> L-Histidinol + Orthophosphate (R03013, EC 3.1.3.15). Catalysed by imidazoleglycerol-phosphate dehydratase / histidinol-phosphatase: hisB; histidinol-phosphatase: JI723_02535.
Step 9: L-Histidinol => L-Histidinal. L-Histidinol + NAD+ <=> L-Histidinal + NADH + H+ (R03012, EC 1.1.1.23). Catalysed by histidinol dehydrogenase: hisD (JI723_14475).
Step 10: L-Histidinal => L-Histidine. L-Histidinal + H2O + NAD+ <=> L-Histidine + NADH + H+ (R01163, EC 1.1.1.23). Catalysed by histidinol dehydrogenase: hisD.

[Glycolysis, core module involving three-carbon compounds (module M00002, complete in this genome)]
Step 1: Glycerone phosphate <=> D-Glyceraldehyde 3-phosphate. D-Glyceraldehyde 3-phosphate <=> Glycerone phosphate (R01015, EC 5.3.1.1). Catalysed by triosephosphate isomerase (TIM): tpiA (JI723_19305).
Step 2: D-Glyceraldehyde 3-phosphate <=> 3-Phospho-D-glyceroyl phosphate. D-Glyceraldehyde 3-phosphate + Orthophosphate + NAD+ <=> 3-Phospho-D-glyceroyl phosphate + NADH + H+ (R01061, EC 1.2.1.12). Catalysed by glyceraldehyde 3-phosphate dehydrogenase (phosphorylating): gapA (JI723_09600).
Step 3: 3-Phospho-D-glyceroyl phosphate <=> 3-Phospho-D-glycerate. ATP + 3-Phospho-D-glycerate <=> ADP + 3-Phospho-D-glyceroyl phosphate (R01512, EC 2.7.2.3). Catalysed by phosphoglycerate kinase: pgk (JI723_04220).
Step 4: 3-Phospho-D-glycerate <=> 2-Phospho-D-glycerate. 2-Phospho-D-glycerate <=> 3-Phospho-D-glycerate (R01518, EC 5.4.2.11). Catalysed by 2,3-bisphosphoglycerate-dependent phosphoglycerate mutase: gpmA (JI723_15010); 2,3-bisphosphoglycerate-dependent phosphoglycerate mutase: gpmB (JI723_03520).
Step 5: 2-Phospho-D-glycerate <=> Phosphoenolpyruvate. 2-Phospho-D-glycerate <=> Phosphoenolpyruvate + H2O (R00658, EC 4.2.1.11). Catalysed by enolase 1/2/3: eno (JI723_05520).
Step 6: Phosphoenolpyruvate => Pyruvate. ATP + Pyruvate <=> ADP + Phosphoenolpyruvate (R00200, EC 2.7.1.40). Catalysed by pyruvate kinase: pyk (JI723_10920), pykF (JI723_11695).

[Ornithine biosynthesis, glutamate => ornithine (module M00028, complete in this genome)]
Step 1: L-Glutamate => N-Acetyl-L-glutamate. Acetyl-CoA + L-Glutamate <=> CoA + N-Acetyl-L-glutamate (R00259, EC 2.3.1.1). Catalysed by amino-acid N-acetyltransferase: argA (JI723_15885).
Step 2: N-Acetyl-L-glutamate => N-Acetyl-L-glutamate 5-phosphate. ATP + N-Acetyl-L-glutamate <=> ADP + N-Acetyl-L-glutamate 5-phosphate (R02649, EC 2.7.2.8). Catalysed by acetylglutamate kinase: argB (JI723_19180).
Step 3: N-Acetyl-L-glutamate 5-phosphate => N-Acetyl-L-glutamate 5-semialdehyde. N-Acetyl-L-glutamate 5-semialdehyde + Orthophosphate + NADP+ <=> N-Acetyl-L-glutamate 5-phosphate + NADPH + H+ (R03443, EC 1.2.1.38). Catalysed by N-acetyl-gamma-glutamyl-phosphate reductase: argC (JI723_19185).
Step 4: N-Acetyl-L-glutamate 5-semialdehyde => N-Acetylornithine. N-Acetylornithine + 2-Oxoglutarate <=> N-Acetyl-L-glutamate 5-semialdehyde + L-Glutamate (R02283, EC 2.6.1.11). Catalysed by acetylornithine/N-succinyldiaminopimelate aminotransferase: JI723_01910.
Step 5: N-Acetylornithine => L-Ornithine. N-Acetylornithine + H2O <=> Acetate + L-Ornithine (R00669, EC 3.5.1.16). Catalysed by acetylornithine deacetylase: argE (JI723_19190).

[Pentose phosphate pathway, non-oxidative phase, fructose-6P => ribose-5P (module M00007, complete in this genome)]
Step 1: D-Fructose 6-phosphate + D-Glyceraldehyde 3-phosphate <=> D-Erythrose 4-phosphate + D-Xylulose 5-phosphate (R01067, EC 2.2.1.1). Catalysed by transketolase: tkt (JI723_04210).
Step 2: D-Erythrose 4-phosphate + D-Fructose 6-phosphate <=> Sedoheptulose 7-phosphate + D-Glyceraldehyde 3-phosphate. Sedoheptulose 7-phosphate + D-Glyceraldehyde 3-phosphate <=> D-Erythrose 4-phosphate + D-Fructose 6-phosphate (R08575, EC 2.2.1.2). Catalysed by transaldolase: tal (JI723_03580).
Step 3: Sedoheptulose 7-phosphate + D-Glyceraldehyde 3-phosphate <=> D-Ribose 5-phosphate + D-Xylulose 5-phosphate (R01641, EC 2.2.1.1). Catalysed by transketolase: tkt.
Step 4: D-Xylulose 5-phosphate <=> D-Ribulose 5-phosphate. D-Ribulose 5-phosphate <=> D-Xylulose 5-phosphate (R01529, EC 5.1.3.1). Catalysed by ribulose-phosphate 3-epimerase: JI723_00390.
Step 5: D-Ribulose 5-phosphate <=> D-Ribose 5-phosphate. D-Ribose 5-phosphate <=> D-Ribulose 5-phosphate (R01056, EC 5.3.1.6). Catalysed by ribose 5-phosphate isomerase A: rpiA (JI723_06485).

[Tryptophan biosynthesis, chorismate => tryptophan (module M00023, complete in this genome)]
Step 1: Chorismate => Anthranilate. Reaction R00985 or R00986.
Step 2: Anthranilate => N-(5-Phospho-D-ribosyl)anthranilate. N-(5-Phospho-D-ribosyl)anthranilate + Diphosphate <=> Anthranilate + 5-Phospho-alpha-D-ribose 1-diphosphate (R01073, EC 2.4.2.18). Catalysed by anthranilate phosphoribosyltransferase: trpD (JI723_09815).
Step 3: N-(5-Phospho-D-ribosyl)anthranilate <=> 1-(2-Carboxyphenylamino)-1-deoxy-D-ribulose 5-phosphate (R03509, EC 5.3.1.24). Catalysed by indole-3-glycerol phosphate synthase / phosphoribosylanthranilate isomerase: trpCF (JI723_09810); phosphoribosyl isomerase A: JI723_06090.
Step 4: 1-(2-Carboxyphenylamino)-1-deoxy-D-ribulose 5-phosphate => Indoleglycerol phosphate. 1-(2-Carboxyphenylamino)-1-deoxy-D-ribulose 5-phosphate <=> Indoleglycerol phosphate + CO2 + H2O (R03508, EC 4.1.1.48). Catalysed by indole-3-glycerol phosphate synthase / phosphoribosylanthranilate isomerase: trpCF.
Step 5: Indoleglycerol phosphate => L-Tryptophan. L-Serine + Indoleglycerol phosphate <=> L-Tryptophan + D-Glyceraldehyde 3-phosphate + H2O (R02722, EC 4.2.1.20). Catalysed by tryptophan synthase alpha chain: trpA (JI723_09800); tryptophan synthase beta chain: trpB (JI723_09805).

[Phenylalanine biosynthesis, chorismate => phenylpyruvate => phenylalanine (module M00024, complete in this genome)]
Step 1: Chorismate <=> Prephenate (R01715, EC 5.4.99.5). Catalysed by chorismate mutase / prephenate dehydratase: pheA (JI723_04895); chorismate mutase / prephenate dehydrogenase: tyrA (JI723_04885).
Step 2: Prephenate => Phenylpyruvate. Prephenate <=> Phenylpyruvate + H2O + CO2 (R01373, EC 4.2.1.51). Catalysed by chorismate mutase / prephenate dehydratase: pheA.
Step 3: Phenylpyruvate => L-Phenylalanine. L-Phenylalanine + 2-Oxoglutarate <=> Phenylpyruvate + L-Glutamate (R00694, EC 2.6.1.1, 2.6.1.57). Catalysed by aspartate aminotransferase: JI723_13645; aromatic-amino-acid transaminase: JI723_02925.

[Tyrosine biosynthesis, chorismate => HPP => tyrosine (module M00025, complete in this genome)]
Step 1: Chorismate => Prephenate. Reaction R01715 (pheA, tyrA), as in step 1 of module M00024.
Step 2: Prephenate => 3-(4-Hydroxyphenyl)pyruvate. Prephenate + NAD+ <=> 3-(4-Hydroxyphenyl)pyruvate + CO2 + NADH + H+ (R01728, EC 1.3.1.12). Catalysed by chorismate mutase / prephenate dehydrogenase: tyrA.
Step 3: 3-(4-Hydroxyphenyl)pyruvate => L-Tyrosine. L-Tyrosine + 2-Oxoglutarate <=> 3-(4-Hydroxyphenyl)pyruvate + L-Glutamate (R00734, EC 2.6.1.1, 2.6.1.57). Catalysed by aspartate aminotransferase: JI723_13645; aromatic-amino-acid transaminase: JI723_02925.

[Citrate cycle, first carbon oxidation, oxaloacetate => 2-oxoglutarate (module M00010, complete in this genome)]
Step 1: Oxaloacetate + Acetyl-CoA => Citrate. Citrate + CoA <=> Acetyl-CoA + H2O + Oxaloacetate (R00351, EC 2.3.3.5). Catalysed by 2-methylcitrate synthase: prpC (JI723_06665).
Step 2: Citrate => Isocitrate. Citrate <=> cis-Aconitate + H2O (R01325, EC 4.2.1.3). Catalysed by aconitate hydratase 2 / 2-methylisocitrate dehydratase: acnB (JI723_06450); aconitate hydratase A / 2-methylisocitrate dehydratase: acnA (JI723_09890). Then: Isocitrate <=> cis-Aconitate + H2O (R01900, EC 4.2.1.3). Catalysed by aconitate hydratase 2 / 2-methylisocitrate dehydratase: acnB; aconitate hydratase A / 2-methylisocitrate dehydratase: acnA. Alternatively: Citrate <=> Isocitrate (R01324, EC 4.2.1.3). Catalysed by aconitate hydratase 2 / 2-methylisocitrate dehydratase: acnB; aconitate hydratase A / 2-methylisocitrate dehydratase: acnA.
Step 3: Isocitrate => 2-Oxoglutarate. Isocitrate + NADP+ <=> Oxalosuccinate + NADPH + H+ (R01899, EC 1.1.1.42). Catalysed by isocitrate dehydrogenase: icd (JI723_08975). Then: Oxalosuccinate <=> 2-Oxoglutarate + CO2 (R00268, EC 1.1.1.42). Catalysed by isocitrate dehydrogenase: icd. Alternatively: Isocitrate + NADP+ <=> 2-Oxoglutarate + CO2 + NADPH + H+ (R00267, EC 1.1.1.42). Catalysed by isocitrate dehydrogenase: icd.

[Arginine biosynthesis, ornithine => arginine (module M00844, complete in this genome)]
Step 1: Carbamoyl phosphate + L-Ornithine => L-Citrulline. Carbamoyl phosphate + L-Ornithine <=> Orthophosphate + L-Citrulline (R01398, EC 2.1.3.3). Catalysed by ornithine carbamoyltransferase: argF (JI723_17910).
Step 2: L-Citrulline + L-Aspartate => N-(L-Arginino)succinate. ATP + L-Citrulline + L-Aspartate <=> AMP + Diphosphate + N-(L-Arginino)succinate (R01954, EC 6.3.4.5). Catalysed by argininosuccinate synthase: JI723_19175.
Step 3: N-(L-Arginino)succinate => L-Arginine + Fumarate. N-(L-Arginino)succinate <=> Fumarate + L-Arginine (R01086, EC 4.3.2.1). Catalysed by argininosuccinate lyase: argH (JI723_19170).

[Cysteine biosynthesis, serine => cysteine (module M00021, complete in this genome)]
Step 1: L-Serine => O-Acetyl-L-serine. L-Serine + Acetyl-CoA <=> O-Acetyl-L-serine + CoA (R00586, EC 2.3.1.30). Catalysed by serine O-acetyltransferase: cysE (JI723_19465).
Step 2: O-Acetyl-L-serine + Hydrogen sulfide => L-Cysteine. O-Acetyl-L-serine + Hydrogen sulfide <=> L-Cysteine + Acetate (R00897, EC 2.5.1.47). Catalysed by cysteine synthase: cysK (JI723_07475).

[Proline biosynthesis, glutamate => proline (module M00015, complete in this genome)]
Step 1: L-Glutamate => L-Glutamyl 5-phosphate. ATP + L-Glutamate <=> ADP + L-Glutamyl 5-phosphate (R00239, EC 2.7.2.11). Catalysed by glutamate 5-kinase: proB (JI723_04770).
Step 2: L-Glutamyl 5-phosphate => L-Glutamate 5-semialdehyde. L-Glutamate 5-semialdehyde + Orthophosphate + NADP+ <=> L-Glutamyl 5-phosphate + NADPH + H+ (R03313, EC 1.2.1.41). Catalysed by glutamate-5-semialdehyde dehydrogenase: proA (JI723_04775).
Step 3: L-Glutamate 5-semialdehyde => (S)-1-Pyrroline-5-carboxylate. L-Glutamate 5-semialdehyde <=> (S)-1-Pyrroline-5-carboxylate + H2O (R03314). Non-enzymatic.
Step 4: (S)-1-Pyrroline-5-carboxylate => L-Proline. Reaction R01251.

[Isoleucine biosynthesis, pyruvate => 2-oxobutanoate (module M00535, partly present)]
Step 1: Pyruvate => (R)-2-Methylmalate. Reaction R07399.
Step 2: (R)-2-Methylmalate => 2-Methylmaleate. (R)-2-Methylmalate <=> 2-Methylmaleate + H2O (R03896, EC 4.2.1.35). Catalysed by 3-isopropylmalate/(R)-2-methylmalate dehydratase large subunit: leuC (JI723_06230); 3-isopropylmalate/(R)-2-methylmalate dehydratase small subunit: leuD (JI723_06225).
Step 3: 2-Methylmaleate => D-erythro-3-Methylmalate. 2-Methylmaleate + H2O <=> D-erythro-3-Methylmalate (R03898, EC 4.2.1.35). Catalysed by 3-isopropylmalate/(R)-2-methylmalate dehydratase large subunit: leuC; 3-isopropylmalate/(R)-2-methylmalate dehydratase small subunit: leuD.
Step 4: D-erythro-3-Methylmalate => 2-Oxobutanoate. 2-Oxobutanoate + CO2 + NADH + H+ <=> D-erythro-3-Methylmalate + NAD+ (R00994, EC 1.1.1.85). Catalysed by 3-isopropylmalate dehydrogenase: leuB (JI723_06235).

[Cysteine biosynthesis, methionine => cysteine (module M00609, partly present)]
Step 1: L-Methionine => S-Adenosyl-L-methionine. Orthophosphate + Diphosphate + S-Adenosyl-L-methionine <=> ATP + L-Methionine + H2O (R00177, EC 2.5.1.6). Catalysed by S-adenosylmethionine synthetase: metK (JI723_06175).
Step 2: S-Adenosyl-L-methionine => S-Adenosyl-L-homocysteine. Reaction R10404.
Step 3: S-Adenosyl-L-homocysteine => S-Ribosyl-L-homocysteine. S-Adenosyl-L-homocysteine + H2O <=> S-Ribosyl-L-homocysteine + Adenine (R00194, EC 3.2.2.9). Catalysed by adenosylhomocysteine nucleosidase: mtnN (JI723_05480).
Step 4: S-Ribosyl-L-homocysteine => L-Homocysteine. S-Ribosyl-L-homocysteine <=> (S)-4,5-Dihydroxypentane-2,3-dione + L-Homocysteine (R01291, EC 4.4.1.21). Catalysed by S-ribosylhomocysteine lyase: luxS (JI723_04840).
Step 5: L-Homocysteine => L-Cystathionine. Reaction R10305.
Step 6: L-Cystathionine => L-Cysteine. Reaction R01001.

[Serine biosynthesis, glycerate-3P => serine (module M00020, partly present)]
Step 1: 3-Phospho-D-glycerate <=> 3-Phosphonooxypyruvate. Reaction R01513.
Step 2: 3-Phosphonooxypyruvate <=> O-Phospho-L-serine. O-Phospho-L-serine + 2-Oxoglutarate <=> 3-Phosphonooxypyruvate + L-Glutamate (R04173, EC 2.6.1.52). Catalysed by phosphoserine aminotransferase: serC (JI723_13750).
Step 3: O-Phospho-L-serine => L-Serine. O-Phospho-L-serine + H2O <=> L-Serine + Orthophosphate (R00582, EC 3.1.3.3). Catalysed by phosphoserine phosphatase: serB (JI723_03455).

[Formaldehyde assimilation, ribulose monophosphate pathway (module M00345, partly present)]
Step 1: D-Ribulose 5-phosphate + Formaldehyde <=> D-arabino-Hex-3-ulose 6-phosphate. Reaction R05338.
Step 2: D-arabino-Hex-3-ulose 6-phosphate <=> D-Fructose 6-phosphate. Reaction R05339.
Step 3: D-Fructose 6-phosphate <=> D-Fructose 1,6-bisphosphate. ATP + D-Fructose 6-phosphate <=> ADP + D-Fructose 1,6-bisphosphate (R00756, EC 2.7.1.11). Catalysed by 6-phosphofructokinase 1: pfkA (JI723_19330).
Step 4: D-Fructose 1,6-bisphosphate <=> D-Glyceraldehyde 3-phosphate. D-Fructose 1,6-bisphosphate <=> Glycerone phosphate + D-Glyceraldehyde 3-phosphate (R01068, EC 4.1.2.13). Catalysed by fructose-bisphosphate aldolase, class II: fbaA (JI723_04225); fructose-bisphosphate aldolase, class I: fbaB (JI723_09115).

[Further reactions]
N-Acetyl-L-citrulline => L-Citrulline. N-Acetyl-L-citrulline + H2O <=> Acetate + L-Citrulline (R09107, EC 3.5.1.16). Catalysed by acetylornithine deacetylase: argE.
L-Threonine => 2-Oxobutanoate. L-Threonine <=> 2-Oxobutanoate + Ammonia (R00996, EC 4.3.1.19). Catalysed by threonine dehydratase: ilvA (JI723_18770).
O-Phospho-L-homoserine => L-Threonine. O-Phospho-L-homoserine + H2O <=> L-Threonine + Orthophosphate (R01466, EC 4.2.3.1). Catalysed by threonine synthase: thrC (JI723_03555).
Prephenate => L-Arogenate. Oxaloacetate + L-Arogenate <=> L-Aspartate + Prephenate (R01731, EC 2.6.1.57). Catalysed by aromatic-amino-acid transaminase: JI723_02925.
L-Arogenate => L-Phenylalanine. L-Arogenate <=> L-Phenylalanine + H2O + CO2 (R00691, EC 4.2.1.51). Catalysed by chorismate mutase / prephenate dehydratase: pheA.
D-Ribose 5-phosphate => 5-Phospho-alpha-D-ribose 1-diphosphate. ATP + D-Ribose 5-phosphate <=> AMP + 5-Phospho-alpha-D-ribose 1-diphosphate (R01049, EC 2.7.6.1). Catalysed by ribose-phosphate pyrophosphokinase: prs (JI723_11200).
3-Methyl-2-oxobutanoic acid => alpha-Isopropylmalate. alpha-Isopropylmalate + CoA <=> Acetyl-CoA + 3-Methyl-2-oxobutanoic acid + H2O (R01213, EC 2.3.3.13). Catalysed by 2-isopropylmalate synthase: leuA (JI723_06240).
alpha-Isopropylmalate => (2R,3S)-3-Isopropylmalate. (2R,3S)-3-Isopropylmalate <=> alpha-Isopropylmalate (R10170, EC 4.2.1.33). Catalysed by 3-isopropylmalate/(R)-2-methylmalate dehydratase large subunit: leuC; 3-isopropylmalate/(R)-2-methylmalate dehydratase small subunit: leuD.
(2R,3S)-3-Isopropylmalate => 4-Methyl-2-oxopentanoate. (2R,3S)-3-Isopropylmalate + NAD+ <=> 4-Methyl-2-oxopentanoate + CO2 + NADH + H+ (R10052, EC 1.1.1.85). Catalysed by 3-isopropylmalate dehydrogenase: leuB.
L-Aspartate <=> Oxaloacetate. L-Aspartate + 2-Oxoglutarate <=> Oxaloacetate + L-Glutamate (R00355, EC 2.6.1.1). Catalysed by aspartate aminotransferase: JI723_13645.
L-Glutamate => L-Glutamine. ATP + L-Glutamate + Ammonia <=> ADP + Orthophosphate + L-Glutamine (R00253, EC 6.3.1.2). Catalysed by glutamine synthetase: glnA (JI723_01620).
L-Glutamine => L-Glutamate. 2 L-Glutamate + NADP+ <=> L-Glutamine + 2-Oxoglutarate + NADPH + H+ (R00114, EC 1.4.1.13). Catalysed by glutamate synthase (NADPH) large chain: gltB (JI723_16450).
L-Threonine <=> Glycine. L-Threonine <=> Glycine + Acetaldehyde (R00751, EC 4.1.2.48). Catalysed by threonine aldolase: JI723_10240.
L-Serine => Pyruvate. L-Serine <=> Pyruvate + Ammonia (R00220, EC 4.3.1.19). Catalysed by threonine dehydratase: ilvA.
2-Oxoglutarate <=> L-Glutamate. L-Alanine + 2-Oxoglutarate <=> Pyruvate + L-Glutamate (R00258, EC 2.6.1.2). Catalysed by alanine-synthesizing transaminase: JI723_08045.
O-Phospho-L-serine => L-Cysteine. O-Phospho-L-serine + Hydrogen sulfide <=> L-Cysteine + Orthophosphate (R07274, EC 2.5.1.47). Catalysed by cysteine synthase: cysK.
O-Acetyl-L-serine => S-Sulfo-L-cysteine. O-Acetyl-L-serine + Thiosulfate <=> S-Sulfo-L-cysteine + Acetate (R03132, EC 2.5.1.144). Catalysed by S-sulfo-L-cysteine synthase (O-acetyl-L-serine-dependent): cysM (JI723_07455).
L-Histidinol => L-Histidine. L-Histidinol + 2 NAD+ + H2O <=> L-Histidine + 2 NADH + 2 H+ (R01158, EC 1.1.1.23). Catalysed by histidinol dehydrogenase: hisD.

[Modules complete in this genome]
Lysine biosynthesis, DAP dehydrogenase pathway, aspartate => lysine (M00526)
Valine/isoleucine biosynthesis, pyruvate => valine / 2-oxobutanoate => isoleucine (M00019)
Cysteine biosynthesis, serine => cysteine (M00021)
Shikimate pathway, phosphoenolpyruvate + erythrose-4P => chorismate (M00022)
Tryptophan biosynthesis, chorismate => tryptophan (M00023)
Phenylalanine biosynthesis, chorismate => phenylpyruvate => phenylalanine (M00024)
Tyrosine biosynthesis, chorismate => HPP => tyrosine (M00025)
Histidine biosynthesis, PRPP => histidine (M00026)
Ornithine biosynthesis, glutamate => ornithine (M00028)
Citrate cycle, first carbon oxidation, oxaloacetate => 2-oxoglutarate (M00010)
Glycolysis, core module involving three-carbon compounds (M00002)
PRPP biosynthesis, ribose-5P => PRPP (M00005)
Pentose phosphate pathway, non-oxidative phase, fructose-6P => ribose-5P (M00007)
Proline biosynthesis, glutamate => proline (M00015)
Lysine biosynthesis, succinyl-DAP pathway, aspartate => lysine (M00016)
Methionine biosynthesis, aspartate => homoserine => methionine (M00017)
Threonine biosynthesis, aspartate => homoserine => threonine (M00018)
Isoleucine biosynthesis, threonine => 2-oxobutanoate => isoleucine (M00570)
Leucine biosynthesis, 2-oxoisovalerate => 2-oxoisocaproate (M00432)
Arginine biosynthesis, ornithine => arginine (M00844)
